Channel-type facilitator in an organism or community that the file does not name
Subsystem of SRR9220463.asm1 (Gibbons-Lab/2021_microbiome_course_data), a genome-scale metabolic model of an organism or community that the file does not name. It holds 3 reactions and 10 genes.
The model file names no subsystems; reactions are grouped by the subsystem or pathway that their identifiers have in BiGG, VMH, KEGG or MetaCyc, so a group may be only a fragment of its pathway.

reaction | equation | compartment | EC | gene rule | PMID
Kt3r: Potassium transport out via proton antiport | H+ [extracellular space] + Potassium [cytosol] → H+ [cytosol] + Potassium [extracellular space] | several | - | k141_186_198 | -
NARK: Nitrite transport, extracellular | Nitrite [cytosol] ⇌ Nitrite [extracellular space] | several | - | k141_159_108 or k141_240_2 or k141_262_106 or k141_65_11 or k141_75_184 | -
r2465_1: Cation Diffusion Facilitator (Cdf) Tcdb:2.A.4.2.3 | Zinc [extracellular space] → Zinc [cytosol] | several | - | k141_130_81 or k141_148_35 or k141_75_12 or k141_94_33 | -

Genes: k141_186_198, k141_159_108, k141_240_2, k141_262_106, k141_65_11, k141_75_184, k141_130_81, k141_148_35, k141_75_12, k141_94_33